One subsystem of bsubtilis (hollowjellyfish0405/GEM-Analysis-gapseq-AlphaGEM-Zebrafish), a genome-scale metabolic model of an organism or community that the file does not name: 4 reactions and 1 gene.

- Plastoquinol-1 + 2 Oxidized plastocyanin → 2 H+ + 2 Reduced plastocyanin + Plastoquinone-1 in the cytosol. Plastoquinol:oxidized-plastocyanin oxidoreductase (EC 7.1.1.6, 1.10.9.1), encoded by sp_O07622_O07622.
- 2 Oxidized plastocyanin + Plastoquinol-9 → 2 H+ + 2 Reduced plastocyanin + Plastoquinone A in the cytosol. Plastoquinol:oxidized-plastocyanin oxidoreductase (EC 7.1.1.6, 1.10.9.1), encoded by sp_O07622_O07622.
- 2 H+ [cytosol] + 2 Oxidized-Plastocyanins [cytosol] + (all-E)-2,3-dimethyl-5-(3,7,11,15,19,23,27,31,35-nonamethyl-2,6,10,14,18,22,26,30,34-hexatricontanonaenyl)-1,4-benzenediol [cytosol] → 4 H+ [extracellular space] + (all-E)-2,3-dimethyl-5-(3,7,11,15,19,23,27,31,35-nonamethyl-2,6,10,14,18,22,26,30,34-hexatricontanonaenyl)-2,5-cyclohexadiene-1-4-dione [cytosol] + 2 Plastocyanin-Reduced [cytosol]. plastoquinol-plastocyanin reductase (EC 7.1.1.6, 1.10.9.1), encoded by sp_O07622_O07622.
- 2 Oxidized-Plastocyanins + plastoquinol A → 4 H+ + Plastoquinone A + 2 Plastocyanin-Reduced in the cytosol. plastoquinol-plastocyanin reductase (EC 7.1.1.6, 1.10.9.1), encoded by sp_O07622_O07622.

Subsystem: cyclic electron flow